AGORA2 Cutibacterium acnes HL097PA1: Exchange/demand reaction
Organism: Cutibacterium acnes HL097PA1
471 reactions and 111 genes.

- ATP + Water => ADP + proton + hydrogenphosphate in the cytosol. Demand for ATP, Cytosolic, no gene assigned.
- => DNA replication in the cytosol. DNA replication, encoded by HMPREF9344_RS09235 and HMPREF9344_RS01655 and HMPREF9344_RS04275 and (HMPREF9344_RS08145 or WP_002522977.1) and HMPREF9344_RS00900 and HMPREF9344_RS06610 and HMPREF9344_RS01640 and (HMPREF9344_RS09275 or WP_002550517.1) and unknown genes and HMPREF9344_RS0111205 and unknown genes and (WP_002519783.1 or HMPREF9344_RS09230) and (HMPREF9344_RS06670 or HMPREF9344_RS09935 or WP_002522689.1 or WP_002517034.1) and unknown genes and (WP_002550742.1 or HMPREF9344_RS02050) and unknown gene and HMPREF9344_RS01120 and unknown gene and HMPREF9344_RS09270.
- => Protein biosynthesis in the cytosol. Protein biosynthesis, encoded by unknown gene and HMPREF9344_RS04725 and (HMPREF9344_RS00605 or HMPREF9344_RS10305) and HMPREF9344_RS04715 and HMPREF9344_RS04675 and (HMPREF9344_RS04680 or HMPREF9344_RS10290) and HMPREF9344_RS04705 and HMPREF9344_RS05715 and HMPREF9344_RS06055 and HMPREF9344_RS06490 and HMPREF9344_RS04700 and HMPREF9344_RS04730 and HMPREF9344_RS07525 and HMPREF9344_RS05720 and HMPREF9344_RS01245 and (HMPREF9344_RS10475 or HMPREF9344_RS04605) and HMPREF9344_RS09945 and HMPREF9344_RS04595 and HMPREF9344_RS09990 and HMPREF9344_RS04495 and HMPREF9344_RS04710 and HMPREF9344_RS04850 and HMPREF9344_RS04590 and HMPREF9344_RS02570 and HMPREF9344_RS04720 and HMPREF9344_RS04580 and HMPREF9344_RS04690 and unknown gene and HMPREF9344_RS09280 and HMPREF9344_RS04750 and HMPREF9344_RS04815 and HMPREF9344_RS01250 and HMPREF9344_RS04685 and HMPREF9344_RS08265 and HMPREF9344_RS01000 and (HMPREF9344_RS10300 or HMPREF9344_RS06025) and unknown gene and HMPREF9344_RS05835 and (WP_002517988.1 or HMPREF9344_RS0111725) and HMPREF9344_RS04145 and HMPREF9344_RS04845 and HMPREF9344_RS04655 and HMPREF9344_RS00985 and HMPREF9344_RS09940 and HMPREF9344_RS01480 and HMPREF9344_RS02315 and HMPREF9344_RS04770 and HMPREF9344_RS04855 and HMPREF9344_RS09930 and HMPREF9344_RS01255 and unknown genes and HMPREF9344_RS04650 and HMPREF9344_RS06275 and HMPREF9344_RS05710 and HMPREF9344_RS04665 and HMPREF9344_RS00375 and HMPREF9344_RS04695 and HMPREF9344_RS04600 and HMPREF9344_RS0111385 and HMPREF9344_RS08395 and HMPREF9344_RS04740 and HMPREF9344_RS01030 and HMPREF9344_RS05725 and HMPREF9344_RS04490 and HMPREF9344_RS04810 and (HMPREF9344_RS10295 or HMPREF9344_RS04900) and HMPREF9344_RS04670 and HMPREF9344_RS02340 and (HMPREF9344_RS10285 or HMPREF9344_RS05925) and HMPREF9344_RS04735 and HMPREF9344_RS05875 and HMPREF9344_RS02575 and HMPREF9344_RS04660 and HMPREF9344_RS10460 and HMPREF9344_RS04745 and (WP_002518698.1 or HMPREF9344_RS08070).
- => RNA transcription in the cytosol. RNA transcription, encoded by HMPREF9344_RS01695 and unknown gene and (WP_002520215.1 or HMPREF9344_RS05920) and HMPREF9344_RS06145 and unknown gene and HMPREF9344_RS12045 and HMPREF9344_RS04585 and HMPREF9344_RS04840 and unknown gene and HMPREF9344_RS09500 and HMPREF9344_RS05860 and unknown gene and HMPREF9344_RS04835.
Boundary reactions, cytosol, leaves the system: 4-Hydroxy-benzyl alcohol; 5-deoxyribose; 5-Methylthio-D-ribose; S-Adenosyl-4-methylthio-2-oxobutanoate; Hydroquinone; Sodium; Biotin; 5-Deoxyadenosine; L-homocysteine; teichuronic acid (GlcA + GalNac, 45 repeating unit); [ThiS protein].
Boundary reactions, cytosol, both ways: 4,5-dihydroxy-2,3-pentanedione; Produced biomass; Peptidoglycan polymer (n-1 subunits); Sulfur; Thiocarboxy-[ThiS protein].
Boundary reactions, extracellular space, both ways: 1-hydroxy S-ibuprofen; 1-hydroxy S-ibuprofen-glucuronide; 1-OH-midazolam-glucuronide; 1-OH-midazolam; 2-Demethylmenaquinone 8; 2-hydroxy-atorvastatin-acid / ortho-hydroxy-atorvastatin acid; 2-hydroxy-atorvastatin-acyl-glucuronide; 2-hydroxy-atorvastatin-lactone / ortho-hydroxy-atorvastatin lactone; 2-hydroxy-atorvastatin-lactone-glucuronide; 2-hydroxy-S-ibuprofen; 2-hydroxy S-ibuprofen-glucuronide; 2-Hydroxycarbamazepine; 2-Hydroxy Carbamazepine Glucuronide; 2-Hydroxymetronidazole; 2-Hydroxymetronidazole Glucuronide; 3-hydroxy S-ibuprofen; 3-hydroxy S-ibuprofen-glucuronide; 3-methoxy-acetaminophen; 3-Hydroxycarbamazepine; 3-Hydroxy Carbamazepine Glucuronide; 3-Hydroxydesloratadine; 3-Hydroxydesloratadine Glucuronide; 3-Hydroxy N-Desethylamiodarone (3-Hydroxy_MDEA) (M8); 3-Hydroxy N-Desethylamiodarone Glucuronide (3-Hydroxy_MDEA_Glc) (M15); 3-Hydroxymorphinan; 3-Hydroxymorphinan O-Glucuronide; 4-Amino-5-hydroxymethyl-2-methylpyrimidine; 4-Dehydroxytempol; 4-Dehydroxytempol 1-O-Glucuronide; 4-OH-midazolam-glucuronide; 4-Hydroxydiclofenac; 4-Hydroxydiclofenac Glucuronide; 4-Hydroxybenzyl Ketoprofen; 4-Hydroxybenzyl Ketoprofen Glucuronide; 4-Hydroxy Levamisole (M1); 4-Hydroxy Levamisole Glucuronide; 4-Hydroxymethamphetamine; 4-Hydroxymethamphetamine Glucuronide; 4-Hydroxypropanolol; 4-Hydroxypropranolol Glucuronide; 4-Hydroxytriazolam; 4-Hydroxy Triazolam Glucuronide; 4-Hydroxyvoriconazole; 4-Hydroxyvoriconazole Glucuronide; 4-OH-midazolam; 5-Hydroxy-Sulfapyridine; 5-Hydroxy-Sulfapyridine-O-Glucuronide; 5-hydroxy-fluvastatin; 5-hydroxy-fluvastatin-glucuronide; 6-beta-OH-gliclazide; 6-beta-OH-gliclazide-glucuronide; 6-hydroxy-fluvastatin; 6-hydroxy-fluvastatin-glucuronide; 7-beta-OH-gliclazide; 7-beta-OH-gliclazide-glucuronide; 7-hydroxy-Efavirenz; 7-hydroxy-Efavirenz Glucuronide; 8,14-Dihydroxyefavirenz; 8,14-Dihydroxyefavirenz Glucuronide; 8-hydroxy-Efavirenz; 8-hydroxy-Efavirenz Glucuronide; N-Hydroxylated Phenacetin; N-Hydroxylated Phenacetin Glucuronide; R-6-Hydroxywarfarin; R-6-Hydroxywarfarin Glucuronate; R-7-Hydroxywarfarin; R-7-Hydroxy Warfarin Glucuronate; R-8-Hydroxywarfarin; R-8-Hydroxywarfarin Glucuronate; S-4-Hydroxywarfarin; S-4-Hydroxywarfarin Glucuronate; S-6-Hydroxywarfarin; S-6-Hydroxywarfarin Glucuronate; Acetate; Acetyl 4-Aminobenzoylglycine; Acetyl 4-Aminobenzoylglycine Glucuronide; N-acetyl-D-glucosamine; acetaminophen/ paracetamol; Acetaminophen Glucuronide; Acetaminophen glucuronide; (R)-Acetoin; Adenosylcobalamin; D-alanine; L-alanine; L-alanyl-L-aspartate; L-alanyl-L-glutamine; L-alanyl-L-glutamate; L-alanylglycine; L-alanyl-L-histidine; L-alanyl-L-leucine; L-alanyl-L-threonine; Allantoin; 4-Hydroxyalprazolam; 4-Hydroxyalprazolam Glucuronide; Alpha-Hydroxyalprazolam; Alpha-Hydroxyalprazolam Glucuronide; Desmethylalfentanil (AM14); Desmethylalfentanil Glucuronide (AM14 Glucuronide); AM1c (cyclosporine); AM1c-glucuronide (cyclosporine); N-(4-Hydroxyphenyl)Propanamide (AM5); N-(4-Hydroxyphenyl)Propanamide Glucuronide (AM5 Glucuronide); Desmethylnoralfentanil (AM6); Desmethylnoralfentanil Glucuronide (AM6 Glucuronide); Amiodarone; Carboxylamiodarone (M12); Carboxylamiodarone Glucuronide (M19); Amiodarone Glucuronide (M16); 4-Aminobenzoylglycine; 4-Aminobenzoylglycine Glucuronide; Oxidation Product Of M3 M6; Amantadine M6 Glucuronide; D-Arabinose; Arbutin; L-arginine; L-asparagine; atorvastatin-acid; atorvastatin-acyl-glucuronide / G2; atorvastatin-ether-glucuronide -G1; atorvastatin-lactone; atorvastatin-lactone-ether-glucuronide / G3; (Bis-(P-Hydroxyphenyl)-Pyridyl-2-Methane; Bis-(P-Hydroxy-Phenyl)-Pyridyl-2-Methane Glucuronide; BILR 355; BILR M10; BILR M12; BILR M14; BILR M15; BILR M16; BILR M7; Bosentan; Bosentan Glucuronide; Biotin; benzoate; Benzoic Acid Glucuronide; calcium(2+); S-carboxy ibuprofen; S-carboxy ibuprofen glucuronide; Cob(I)alamin; Cob(II)alamin; Carbamazepine; Carbamazepine Glucuronide; Cadmium; CD6168; CD6168 Glucuronide; cellobiose; L-cysteinylglycine; Chloramphenicol; Chloramphenicol 3-Glucuronide; Citrate.
Boundary reactions, extracellular space, both ways: Chloride; Celecoxib; Carboxycelecoxib; Carboxycelecoxib Glucuronide; Celecoxib Glucuronide; Clopidogrel Carboxylic Acid; Clopidogrel Acyl-Beta-D-Glucuronide; Carbon dioxide; Co2+; cerivastatin-M1; cerivastatin-M23; cytosine; Cu2+; cerivastatin-M1-glucuronide; cerivastatin-M23-glucuronide; L-cysteine; Deaminated Amiodarone (M5); Deaminated Amiodarone Glucuronide (M14); Diclofenac; Diclofenac Acyl Glucuronide; Di-N-Desethylamiodarone (DDEA); Di-N-Desethylamiodarone Glucuronide Conjugate (DDEA_Glc); Desmethylastemizole; Desmethylastemozole Glucuronide; Gemcitabine; 2,2-Difluorodeoxyuridine; Digoxin; Digoxin 16-Glucuronide; Deleobuvir; Deleobuvir Glucuronide; Dimethyl sulfide; Dimethyl sulfoxide; 5-O-Desmethyl Donepezil; 6-O-Desmethyldonepezil; Donepezil Metabolite M11; Donepezil Metabolite M12; Donepezil Metabolite M13; Donepezil Metabolite M14; Donepezil Metabolite M9; Etravarine Dihydroxylated (M4, M5, M6); Etravarine Dihydroxylated Glucuronide; Dihydroxyvoriconazole; Dihydroxyvoriconazole Glucuronide; 2-deoxy-D-ribose; Dextrorphan; Dextrorphan O-Glucuronide; Efavirenz; Efavirenz Glucuronide; Eltrombopag; Eltrombopag Glucuronide (M2); Eltrombopag M3 (Glucuronide Conjugate); Eltrombopag M4 (Glucuronide Conjugate); Estradiol c; 17beta-estradiol 3-glucosiduronic acid; Estriol c; 16-Glucuronide-estriol; Estrone cytosol; estrone 3-glucosiduronic acid; Ezetimibe; Ezetimibe Glucuronide; Fe2+; Fe3+; Formate; D-Fructose; Fumarate; fluvastatin; fluvstatin-glucuronide; des-isopropyl-dihydro-fluvastatin-tetranor; des-isopropyl-dihydro-fluvastatin-tetranor-glucuronide; D-Galactose; galactitol; D-Glucosamine; glycolaldehyde; glucuronide-conjugate of 3-methoxy-acetaminophen; D-glucose; D-glucuronate; Galantamine; Galantamine Glucuronide; Glycine; Glycyl-L-asparagine; Glycyl-L-aspartate; glycine betaine; Glycerol; Glycerol 3-phosphate; Gly-Cys; Glycyl-L-glutamine; Glycyl-L-glutamate; Glycylleucine; Glycyl-L-methionine; Glycylphenylalanine; Glycylproline; Glycyl-L-tyrosine; Gemfibrozil; Gemfibrozil 1-O-Beta-Glucuronide; Gemfibrozil M1 (4-Ring Hydroxylated Metabolite); Gemfibrozil M2 (Benzyl Alcohol Metabolite); Gemfibrozil M3 (Benzoic Acid Metabolite); M3 Glucuronide; M2 Glucuronide; M1 Glucuronide; glucuronide-thiomethyl-acetaminophen conjugate; proton; Water; Hydrogen sulfide; Hg2+; Hesperetin; Hesperetin 3,7-Diglucuronide; Hesperetin 3-O-Glucuronide (Aglycone Of Hesperidin); Hesperetin 3-O-Sulfate; Hesperetin 3-O-Glucuronide 7-Sulfate; Hesperetin 7-O-Glucuronide (Aglycone Of Hesperidin); Hesperetin 7-O-Sulfate; Hesperetin 7-O-Glucuronide 3-Sulfate; Hypoxanthine; ibuprofen-S; ibuprofen acyl glucuronide; L-isoleucine; Indomethacin; Indomethacin Glucuronide; Indole; myo-inositol; Indinavir; Indanyl Glucuronide M1; Isosorbide 5-Mononitrate; Isosorbide 5-Mononitrate 2-Beta-D-Glucuronide; potassium; Ketoprofen (2-(3-Benzoylphenyl)Propionic Acid); Ketoprofen Glucuronide; D-lactate; L-lactate; Lactulose; L-leucine; Losartan-E3174/ losartan-M6; Losartan; Losartan-N1-glucuronide; Losartan-M4 (glucuronide derivative); Losartan-N2-glucuronide / Losartan-M7; L-lysine; Maltose; Maltohexaose; maltotriose; D-Mannose; Midazolam; Midazolam Glucuronide; Midazolam-Glucuronide; D-Methionine; L-methionine; L-methionyl-L-alanine; L-methionine-R-sulfoxide; L-Methionine Sulfoxide.
Boundary reactions, extracellular space, both ways: magnesium; Misonidazole; Misonidazole Glucuronide; Mn2+; D-Mannitol; Menaquinone 8; Morphine; Morphine 3-Glucuronide; Morphine 6-Glucuronide; Metronidazole; Metronidazole Beta-D-Glucuronide; Nitrous oxide; Sodium; Nicotinate; Ammonium; Nitric oxide; Nitrite; Nitrate; Nisoldipine (M5); Nisoldipine (M5) Glucuronide; Norverapamil; Norverapamil Glucuronide; O2; O-Desmethylepigalantamine; O-Desmethylepigalantamine Glucuronide; O-Desmethylgalantamine; O-Desmethylgalantamine Glucuronide; Etravarine Monohydroxylated (M1, M2, M3); Etravarine Monohydroxylated Glucuronide (M7); P-Hydroxyphenobarbital; Phenobarbital O-Glucuronide; Ornithine; oxalate(2-); Lead; L-phenylalanine; Protoheme; p-hydroxyphenylpropionic acid; 3-(3-Hydroxyphenyl)Propionate Glucuronide; Phenacetin Glucuronide; hydrogenphosphate; Pimelate; (R)-Pantothenate; Propionate; Diphosphate; L-proline; Probenecid; Probenecid Acyl Beta-D-Glucuronide; Prontosil; Prontosil Glucuronide; Propranolol; Propranolol Glucuronide; Paroxetine Mi; Paroxetine Mii; Paroxetine Mii Glucuronide; Paroxetine Mi Glucuronide; pitavastatin; pitavastatin-glucuronide; pravastatin; pravastatin glucuronide; Pyridoxine; R406; Lactam N-Glucuronide Of R406; R529; Glucuronide R529; Regorafenib; regorafenib-N-ß-glucuronide; Repaglinide; Repaglinide Acyl-Beta-D-Glucuronide; D-ribose; Riboflavin; SKF 104557 (N-Despropyl Ropinirole); SKF 104557 Carbamyl Glucuronide; SKF 96990; SKF 96990 Glucuronide; Hydroxy Ropinirole; SKF 89124 Glucuronide; rosuvastatin; rosuvastatin-glucuronide; Salicin; Sb-611855 (Intermediate Of M3); Sb_Y (Intermediate Of M4); D-glucitol; SCH 488128; SCH 57871; SCH 57871 Glucuronide; D-serine; L-serine; Nw 1689 (N-Dealkylated Safinamide); Nw 1689 Acyl Glucuronide; Sulfathiazole; Sulfathiazole Glucuronide; simvastatin-acyl-glucuronide; 2-Sulfamoylacetylphenol; 2-Sulfamoylacetylphenol Glucuronide; simvastatin dihydroxy acid form; SN-38; SN38 glucuronide; sulfate; Spermidine; Sulfinpyrazone; Sulfinpyrazone Glucuronide; Sulfinpyrazone Sulfone; Sulfinpyrazone Sulfone Glucuronide; Sitagliptin; Sitagliptin M3 (Ether Glucuronide Conjugate Of A Hydroxylated Derivative); Sitagliptin M4 (N-Carbomyl Glucuronide Conjugate); Succinate; Sucrose; N-(2-Methyl-3-Chlorophenyl)-Anthranilic Acid; Troglitazone; Troglitazone Glucuronide; Thiamin; thiomethyl-sulphoxide-conjugate-acetaminophen; Tolfenamic Acid; Tolfenamic Acid 1A; Tolfenamic Acid 1B; Tolfenamic Acid 1X; Tolfenamic Acid 2; Tolfenamic Acid 2A; Tolfenamic Acid 3; Tolfenamic Acid 4; N-(2-Hydroxymethyl-3-Chlorophenyl)-Anthranilic Acid; N-(2-Hydroxymethyl-3-Chloro-4-Hydroxyphenyl)-Anthranilic Acid; N-(2-Formyl-3-Chlorophenyl) Anthranilic Acid; N-(2-Methyl-3- Chloro-4-Hydroxyphenyl)-Anthranilic Acid; Tolfenamic Acid M4A; N-(2-Methyl-3-Chloro-5-Hydroxyphenyl)-Anthranilic Acid; Tolfenamic Acid M5A; Tolfenamic Acid M5B; N-(2-Carboxy-3-Chlorophenyl)-Anthranilic Acid; N-(2-Methyl-3-Chloro-4-Metoxyphenyl)-Anthranilic Acid; Telmisartan; Telmisartan Glucuronide; thiomethyl-conjugate-acetaminophen; Tolcapone; Tolcapone N-Acetyl Amino Metabolite; Tolcapone N-Acetyl Amino Glucuronide; Tolcapone Amine Derivative; Tolcapone Amine Glucuronide; Tolcapone 3-Beta-D-Glucuronide; Tempol 1-O-Glucuronide And 4-O-Glucoside; Tempol 4-O-Glucoside; Tempol 4-O-Glucuronide; Tempol Hydroxylamine; Trehalose; L-tryptophan; thiomethyl-sulphoxide-acetaminophen-glucuronide; L-tyrosine; uracil; L-valine.
Boundary reactions, extracellular space, both ways: Zinc.